Propanoate metabolism in an organism or community that the file does not name
Subsystem of panAcinetobacter_radioresistens (opencobra/cobratoolbox), a genome-scale metabolic model of an organism or community that the file does not name. It holds 11 reactions and 15 genes.

- 2-Hydroxybutyrate + NAD+ ⇌ 2-Oxobutanoate + H+ + NADH in the cytosol. 2-Hydroxybutyrate:NAD+ Oxidoreductase (EC 1.1.1.27), encoded by g.31202.CDS.2538.
- Acetoacetate + ATP + CoA → Acetoacetyl-CoA + AMP + Diphosphate in the cytosol. Acetoacetyl Coenzyme A:Acetate Coa-Transferase (EC 6.2.1.16), encoded by (g.31202.CDS.1454 or g.31202.CDS.1204) or (unknown gene and (g.31202.CDS.2287 or g.31202.CDS.2044 or g.31202.CDS.1454 or g.31202.CDS.1204 or g.31202.CDS.1650 or g.31202.CDS.1373)).
- (Z)-but-2-ene-1,2,3-tricarboxylate + H2O ⇌ (2S,3R)-3-hydroxybutane-1,2,3-tricarboxylate in the cytosol. 2-Methylisocitrate Dehydratase (EC 4.2.1.99), encoded by g.31202.CDS.796.
- (2S,3R)-3-hydroxybutane-1,2,3-tricarboxylate ⇌ Pyruvate + Succinate in the cytosol. methylisocitrate lyase (EC 4.1.3.30), encoded by g.31202.CDS.373.
- Malonyl-CoA + Pyruvate ⇌ Acetyl-CoA + Oxaloacetate in the cytosol. Malonyl CoA pyruvate carboxytransferase, encoded by g.31202.CDS.492.
- H2O + Oxaloacetate + Propanoyl-CoA → 2-methylcitrate(3-) + CoA + H+ in the cytosol. 2-Methylcitrate Synthase (EC 2.3.3.5), encoded by g.31202.CDS.0.
- (S)-methylmalonyl-CoA(5-) + Pyruvate ⇌ Oxaloacetate + Propanoyl-CoA in the cytosol. S 2 Methyl 3 oxopropanoyl CoA pyruvate carboxyltransferase, encoded by g.31202.CDS.492.
- phosphate + Propanoyl-CoA → CoA + Propanoyl phosphate in the cytosol. Phosphate acetyltransferase (EC 2.3.1.222, 2.3.1.8), encoded by g.31202.CDS.1532.
- ADP + Propanoyl phosphate ⇌ ATP + Propionate in the cytosol. Propionate kinase (EC 2.7.2.15), encoded by g.31202.CDS.1219.
- ATP + CoA + Propionate → ADP + phosphate + Propanoyl-CoA in the cytosol. Acetate Coenzyme A Ligase (ADP-Forming) (EC 6.2.1.13), encoded by unknown gene and g.31202.CDS.1173.
- CoA + 3-oxopropanoate + NADP+ ⇌ H+ + Malonyl-CoA + NADPH in the cytosol. 3-Oxopropanoate:NADP+ oxidoreductase (decarboxylating, CoA-acetylating), encoded by g.31202.CDS.1904.